One subsystem of AGORA2 Lactococcus garvieae ATCC 49156, a genome-scale metabolic model of Lactococcus garvieae ATCC 49156, version 2.01: 10 reactions and 9 genes.
Reactions are grouped by the subsystem they have in other AGORA2 strains.

1. Cytosine Deaminase, EC 3.5.4.1
   cytosine + H2O + H+ → Ammonium + uracil  (cytoplasm)
   Genes: g.26658.CDS.1181
   Rhea 20608; KEGG R00974; MetaNetX MNXR96927

2. Pyrimidine-Nucleoside Phosphorylase (Uracil), EC 2.4.2.2, 2.4.2.3
   phosphate + Uridine ⇌ alpha-D-Ribose 1-phosphate + uracil  (cytoplasm)
   Genes: g.26658.CDS.1407
   Rhea 24391; KEGG R01876; MetaNetX MNXR103377

3. pyrimidine-nucleoside phosphorylase (cytosine), EC 2.4.2.2
   cytosine + alpha-D-Ribose 1-phosphate → Cytidine + phosphate  (cytoplasm)
   Genes: g.26658.CDS.1407

4. Cytidine Deaminase, EC 3.5.4.5
   Cytidine + H2O + H+ → Ammonium + Uridine  (cytoplasm)
   Genes: g.26658.CDS.1394 or g.26658.CDS.802
   Rhea 16072; KEGG R01878; MetaNetX MNXR97039

5. dCMP deaminase irreversible
   dCMP + H2O + H+ → dUMP + Ammonium  (cytoplasm)
   Genes: g.26658.CDS.232

6. dCTP aminohydrolase (dUMP-forming)
   dCTP + 2 H2O → dUMP + Ammonium + Diphosphate  (cytoplasm)
   Genes: g.26658.CDS.1394
   MetaNetX MNXR93919

7. Deoxycytidine Deaminase, EC 3.5.4.5
   Deoxycytidine + H2O + H+ → Deoxyuridine + Ammonium  (cytoplasm)
   Genes: g.26658.CDS.1394 or g.26658.CDS.802
   Rhea 13436; KEGG R02485; MetaNetX MNXR97207

8. NAD dependent dihydoorotic acid dehydrogenase
   (S)-dihydroorotate + NAD+ → H+ + NADH + Orotate  (cytoplasm)
   Genes: 420889.6.1319_11.peg or 420889.6.1320_10.peg

9. DUTP Diphosphatase, EC 3.6.1.-, 3.6.1.23, 3.6.1.9
   dUTP + H2O → dUMP + H+ + Diphosphate  (cytoplasm)
   Genes: g.26658.CDS.693 or g.26658.CDS.327
   Rhea 10251; KEGG R02100; MetaNetX MNXR97822

10. 5-Methylcytosine aminohydrolase, EC 3.5.4.1
   5-Methylcytosine + H2O + H+ → Ammonium + Thymine  (cytoplasm)
   Genes: g.26658.CDS.1181
   MetaNetX MNXR83288

Subsystem: Pyrimidine catabolism